One subsystem of NceranaeBRL01 (maureencarey/paradigm), a genome-scale metabolic model of an organism or community that the file does not name: 6 reactions and 6 genes.
The model file names no subsystems; reactions are grouped by the subsystem or pathway that their identifiers have in BiGG, VMH, KEGG or MetaCyc, so a group may be only a fragment of its pathway.

- Cys Gly + H2O => L-Cysteine + Glycine in the cytoplasm. Alanyl aminopeptidase (cys-gly) (EC 3.4.11.2, 3.4.13.-, 3.4.11.1, 3.4.13.18, 3.4.11.23), encoded by NCER_100622-t26_1-p1 or NCER_101262-t26_1-p1. Rhea 28784, 28786; KEGG R00899; MetaNetX MNXR95828.
- ATP + GTP + H2O + Sulfate => Adenosine 5'-phosphosulfate + GDP + Phosphate + Diphosphate in the cytoplasm. Sulfate adenyltransferase (EC 2.7.7.4), encoded by NCER_100390-t26_1-p1 or NCER_101816-t26_1-p1. MetaNetX MNXR104241.
- Adenosine 5'-phosphosulfate + ATP => ADP + H+ + 3'-Phosphoadenylyl sulfate in the cytoplasm. Adenylyl-sulfate kinase (EC 2.7.1.25), encoded by NCER_101816-t26_1-p1. Rhea 24155, 24154; KEGG R00509; MetaNetX MNXR95159.
- Glutaredoxin (reduced) + 3'-Phosphoadenylyl sulfate => Glutaredoxin (oxidized) + 2 H+ + Adenosine 3',5'-bisphosphate + Sulfite in the cytoplasm. Phosphoadenylyl-sulfate reductase (glutaredoxin) (EC 1.8.4.8), encoded by NCER_101563-t26_1-p1. MetaNetX MNXR102377.
- H2O + Adenosine 3',5'-bisphosphate => AMP + Phosphate in the cytoplasm. 3',5'-bisphosphate nucleotidase (EC 3.1.3.7, 3.1.3.97), no gene assigned. Rhea 10041, 10040; KEGG R00188; MetaNetX MNXR96321.
- 5 H+ + 3 NADPH + Sulfite => 3 H2O + Hydrogen sulfide + 3 NADP+ in the cytoplasm. Sulfite reductase (NADPH2) (EC 1.8.1.2), encoded by NCER_100157-t26_1-p1. Rhea 13801, 13802; KEGG R00858; MetaNetX MNXR104650.

Subsystem: Cysteine Metabolism